One subsystem of blankName (saracardoso/Metabolic_Models), a genome-scale metabolic model of Homo sapiens: 4 reactions and 2 genes.

- 3 O2 + 2 protoporphyrinogen IX => 6 H2O + 2 protoporphyrin in the mitochondria. Protoporphyrinogen Oxidase, Mitochondrial (EC 1.3.3.4), encoded by PPOX. PMID 8771201. MetaNetX MNXR103128. Closed in the default model.
- Fe2+ + protoporphyrin => 2 H+ + heme in the mitochondria. Ferrochelatase, Mitochondrial (EC 4.99.1.1), encoded by FECH. PMID 7983009. Rhea 22586, 22584; MetaNetX MNXR99471.
- 1.5 O2 + protoporphyrinogen IX => 3 H2O + protoporphyrin in the cytosol. Protoporphyrinogen Oxidase (Aerobic), no gene assigned. PMID 21749716. MetaNetX MNXR103128. Closed in the default model.
- Fe2+ + protoporphyrin => 2 H+ + heme in the cytosol. Ferrochelatase, Cytosol, no gene assigned. PMID 21749716. MetaNetX MNXR99471. Closed in the default model.

Subsystem: Heme synthesis